AGORA2 Helicobacter pylori B8: Bile acid metabolism
Organism: Helicobacter pylori B8
3 reactions and 1 gene.
Reactions are grouped by the subsystem they have in other AGORA2 strains.

1. 7alpha,12alpha-dihydroxy-3-oxochol-4-enoate hydro-lyase
   7alpha,12alpha-Dihydroxy-3-oxochol-4-enoate <=> H2O + 12alpha-Hydroxy-3-oxochola-4,6-dienoate  (cytoplasm)
   Genes: WP_000955619.1

2. Glycodeoxycholate hydrolysis by bile salt hydrolase (EC 3.5.1.24), periplasmatic
   Glycodeoxycholic Acid + H2O => deoxycholic acid + Glycine + H+  (periplasm)

3. Taurodeoxycholate hydrolysis by bile salt hydrolase (EC 3.5.1.24), periplasmatic
   H2O + Taurodeoxycholic acid => deoxycholic acid + Taurine  (periplasm)